Folate biosynthesis in Acetonema longum DSM 6540
Subsystem of EMBL GEMs Acetonema longum DSM 6540, a genome-scale metabolic model of Acetonema longum DSM 6540. It holds 3 reactions and 3 genes.
The model file names no subsystems; reactions are grouped by the subsystem or pathway that their identifiers have in BiGG, VMH, KEGG or MetaCyc, so a group may be only a fragment of its pathway.

1. Dihydroneopterin aldolase (DHNPA_1)
   Dihydroneopterin -> Glycolaldehyde + 2 Amino 4 hydroxy 6 hydroxymethyl 7 8 dihydropteridine  (cytosol)
   Genes: WP_004096812.1 or WP_004096813.1

2. Dihydropteroate synthase (DHPS)
   4-Aminobenzoate + 2 Amino 4 hydroxy 6 hydroxymethyl 7 8 dihydropteridine -> Dihydropteroate + H2O  (cytosol)
   Genes: WP_004096811.1

3. PABB, EC 2.6.1.85
   Chorismate + Ammonium -> 4-amino-4-deoxychorismate + H2O  (cytosol)

Genes: WP_004096812.1, WP_004096813.1, WP_004096811.1